One subsystem of AGORA2 Streptococcus agalactiae LMG 15091, a genome-scale metabolic model of Streptococcus agalactiae LMG 15091, version 2.01: 5 reactions and 3 genes.

- Dimethylallyl diphosphate + Isopentenyl diphosphate -> Geranyl diphosphate + Diphosphate in the cytosol. Dimethylallyltranstransferase (EC 2.5.1.1), encoded by unknown gene and SAG0087_RS119930 and unknown genes.
- Geranyl diphosphate + Isopentenyl diphosphate -> Farnesyl diphosphate + Diphosphate in the cytosol. Geranyltranstransferase (EC 2.5.1.10), encoded by SAG0087_RS119930 and unknown genes.
- Farnesyl diphosphate + Isopentenyl diphosphate -> 2-trans,6-trans,10-trans-geranylgeranyl diphosphate(3-) + Diphosphate in the cytosol. Farnesyltranstransferase (EC 2.5.1.29), encoded by SAG0087_RS113840.
- Farnesyl diphosphate + Isopentenyl diphosphate -> Diphosphate + trans,trans,cis-Geranylgeranyl diphosphate in the cytosol. Farnesyltranstransferase (Trans, Trans, Cis-Geranylgeranyl Diphosphate-Generating) (EC 2.5.1.-), encoded by SAG0087_RS116250.
- Coenzyme A + (R)-mevalonate + 2 Nicotinamide adenine dinucleotide phosphate <-> 2 proton + Hydroxymethylglutaryl-CoA + 2 Nicotinamide adenine dinucleotide phosphate - reduced in the cytosol. (R)-Mevalonate:NADP+ Oxidoreductase (Coa Acylating) (EC 1.1.1.34), no gene assigned.

Genes: SAG0087_RS119930, SAG0087_RS113840, SAG0087_RS116250

Subsystem: Cholesterol metabolism